Transport [m, mm] in Saccharomyces cerevisiae S288C
Subsystem of The Consensus Genome-Scale Metabolic Model of Yeast (hongzhonglu/digital_cell_course), a genome-scale metabolic model of Saccharomyces cerevisiae S288C. It holds 4 reactions and 2 genes.

- H+ [mitochondrion] ⇌ H+ [mitochondrial membrane]. H+ transport, mitochondrion-mitochondrial membrane, no gene assigned. MetaNetX MNXR100765.
- glycerol 3-phosphate [mitochondrion] ⇌ glycerol 3-phosphate [mitochondrial membrane]. glycerol 3-phosphate transport, mitochondrion-mitochondrial membrane, no gene assigned. MetaNetX MNXR100308.
- phosphate [mitochondrion] ⇌ phosphate [mitochondrial membrane]. phosphate transport, mitochondrion-mitochondrial membrane, encoded by PIC2 [YER053C] or MIR1 [YJR077C]. MetaNetX MNXR102871.
- diphosphate [mitochondrion] ⇌ diphosphate [mitochondrial membrane]. diphosphate transport, mitochondrion-mitochondrial membrane, no gene assigned. MetaNetX MNXR103112.